EMBL GEMs Fusobacterium necrophorum subsp funduliforme ATCC 51357: Transport, Outer Membrane Porin
Organism: Fusobacterium necrophorum subsp funduliforme ATCC 51357
67 reactions and 2 genes.
The model file names no subsystems; reactions are grouped by the subsystem or pathway that their identifiers have in BiGG, VMH, KEGG or MetaCyc, so a group may be only a fragment of its pathway.

- Acetoacetate [extracellular space] ⇌ Acetoacetate [periplasm]. Acetoacetate transport via diffusion (extracellular to periplasm), no gene assigned.
- N-Acetyl-D-glucosamine [extracellular space] ⇌ N-Acetyl-D-glucosamine [periplasm]. N-Acetyl-D-glucosamine transport via diffusion (extracellular to periplasm), no gene assigned.
- Acetate [extracellular space] ⇌ Acetate [periplasm]. Acetate transport via diffusion (extracellular to periplasm), encoded by WP_005953602.1 or WP_005954687.1.
- Adenine [extracellular space] ⇌ Adenine [periplasm]. Adenine transport via diffusion (extracellular to periplasm), no gene assigned.
- L-Alanine [extracellular space] ⇌ L-Alanine [periplasm]. L-alanine transport via diffusion (extracellular to periplasm), no gene assigned.
- L-Asparagine [extracellular space] ⇌ L-Asparagine [periplasm]. L-asparagine transport via diffusion (extracellular to periplasm), no gene assigned.
- Butyrate (n-C4:0) [extracellular space] ⇌ Butyrate (n-C4:0) [periplasm]. Butyrate transport via diffusion (extracellular to periplasm), encoded by WP_005953602.1 or WP_005954687.1.
- Calcium [extracellular space] ⇌ Calcium [periplasm]. Calcium (Ca+2) transport via diffusion (extracellular to periplasm) (EC 3.6.3.8), encoded by WP_005953602.1 or WP_005954687.1.
- Cadmium [extracellular space] ⇌ Cadmium [periplasm]. Cadmium (Cd+2) transport via diffusion (extracellular to periplasm), encoded by WP_005953602.1 or WP_005954687.1.
- Cys-Gly [extracellular space] ⇌ Cys-Gly [periplasm]. L-Cysteinylglycine transport via diffusion (extracellular to periplasm), no gene assigned.
- Choline [extracellular space] ⇌ Choline [periplasm]. Choline transport via diffusion (extracellular to periplasm), no gene assigned.
- N,N'-diacetylchitobiose [extracellular space] ⇌ N,N'-diacetylchitobiose [periplasm]. Chitobiose transport via diffusion (extracellular to periplasm), no gene assigned.
- Chloride [extracellular space] ⇌ Chloride [periplasm]. Chloride (Cl-1) transport via diffusion (extracellular to periplasm), encoded by WP_005953602.1 or WP_005954687.1.
- CO2 [extracellular space] ⇌ CO2 [periplasm]. CO2 transport via diffusion (extracellular to periplasm), encoded by WP_005953602.1 or WP_005954687.1.
- Co2+ [extracellular space] ⇌ Co2+ [periplasm]. Cobalt (Co+2) transport via diffusion (extracellular to periplasm), encoded by WP_005953602.1 or WP_005954687.1.
- L-Carnitine [extracellular space] ⇌ L-Carnitine [periplasm]. L-carnitine transport via diffusion (extracellular to periplasm), no gene assigned.
- Cu2+ [extracellular space] ⇌ Cu2+ [periplasm]. Copper (Cu+2) transport via diffusion (extracellular to periplasm), encoded by WP_005953602.1 or WP_005954687.1.
- Ethanolamine [extracellular space] ⇌ Ethanolamine [periplasm]. Ethanolamine transport via diffusion (extracellular), no gene assigned.
- Ethanol [extracellular space] ⇌ Ethanol [periplasm]. Ethanol transport via diffusion (extracellular to periplasm), encoded by WP_005953602.1 or WP_005954687.1.
- Fe2+ [extracellular space] ⇌ Fe2+ [periplasm]. Iron (II) transport via diffusion (extracellular to periplasm), encoded by WP_005953602.1 or WP_005954687.1.
- Fe3+ [extracellular space] ⇌ Fe3+ [periplasm]. Iron (III) transport via diffusion (extracellular to periplasm), encoded by WP_005953602.1 or WP_005954687.1.
- Sn-Glycero-3-phosphocholine [extracellular space] ⇌ Sn-Glycero-3-phosphocholine [periplasm]. Glycero-3-phosphocholine transport via diffusion (extracellular to periplasm), no gene assigned.
- Sn-Glycero-3-phosphoethanolamine [extracellular space] ⇌ Sn-Glycero-3-phosphoethanolamine [periplasm]. Glycero-3-phosphoethanolamine transport via diffusion (extracellular to periplasm), no gene assigned.
- Glycerophosphoglycerol [extracellular space] ⇌ Glycerophosphoglycerol [periplasm]. Glycerophoglycerol transport via diffusion (extracellular to periplasm), no gene assigned.
- Sn-Glycero-3-phospho-1-inositol [extracellular space] ⇌ Sn-Glycero-3-phospho-1-inositol [periplasm]. Glycero-3-phospho-1-inositol transport via diffusion (extracellular to periplasm), no gene assigned.
- Glycerophosphoserine [extracellular space] ⇌ Glycerophosphoserine [periplasm]. Glycerophosphserine transport via diffusion (extracellular to periplasm), no gene assigned.
- D-Galactose [extracellular space] ⇌ D-Galactose [periplasm]. D-galactose transport via diffusion (extracellular to periplasm), no gene assigned.
- D-Glucose [extracellular space] ⇌ D-Glucose [periplasm]. Glucose transport via diffusion (extracellular to periplasm), no gene assigned.
- D-Glucuronate [extracellular space] ⇌ D-Glucuronate [periplasm]. D-glucuronat transport via diffusion (extracellular to periplasm), encoded by WP_005953602.1 or WP_005954687.1.
- L-Glutamine [extracellular space] ⇌ L-Glutamine [periplasm]. L-glutamine transport via diffusion (extracellular to periplasm), no gene assigned.
- Glycerol 3-phosphate [extracellular space] ⇌ Glycerol 3-phosphate [periplasm]. Glycerol-3-phosphate transport via diffusion (extracellular to periplasm), no gene assigned.
- Glycerol [extracellular space] ⇌ Glycerol [periplasm]. Glycerol transport via diffusion (extracellular to periplasm), encoded by WP_005953602.1 or WP_005954687.1.
- Glycine [extracellular space] ⇌ Glycine [periplasm]. Glycine transport via diffusion (extracellular to periplasm), no gene assigned.
- H2O [extracellular space] ⇌ H2O [periplasm]. H2O transport via diffusion (extracellular to periplasm), encoded by WP_005953602.1 or WP_005954687.1 (can also be spontaneous).
- Hydrogen sulfide [extracellular space] ⇌ Hydrogen sulfide [periplasm]. H2s transport via diffusion (extracellular to periplasm), no gene assigned.
- H2 [extracellular space] ⇌ H2 [periplasm]. Hydrogen transport via diffusion (extracellular to periplasm), encoded by WP_005953602.1 or WP_005954687.1.
- L-Histidine [extracellular space] ⇌ L-Histidine [periplasm]. L-histidine transport via diffusion (extracellular to periplasm), no gene assigned.
- H+ [extracellular space] ⇌ H+ [periplasm]. Proton transport via diffusion (extracellular to periplasm), encoded by WP_005953602.1 or WP_005954687.1.
- Hexanoate (n-C6:0) [extracellular space] ⇌ Hexanoate (n-C6:0) [periplasm]. Hexanoate transport via diffusion (extracellular to periplasm), no gene assigned.
- Hypoxanthine [extracellular space] ⇌ Hypoxanthine [periplasm]. Hypoxanthine transport via diffusion (extracellular to periplasm), encoded by WP_005953602.1 or WP_005954687.1.
- L-Isoleucine [extracellular space] ⇌ L-Isoleucine [periplasm]. L-isoleucine transport via diffusion (extracellular to periplasm), encoded by WP_005953602.1 or WP_005954687.1.
- Indole [extracellular space] ⇌ Indole [periplasm]. Indole transport via diffusion (extracellular to periplasm), no gene assigned.
- Myo-Inositol [extracellular space] ⇌ Myo-Inositol [periplasm]. Inositol transport via diffusion (extracellular to periplasm), no gene assigned.
- Potassium [extracellular space] ⇌ Potassium [periplasm]. Potassium transport via diffusion (extracellular to periplasm), encoded by WP_005953602.1 or WP_005954687.1.
- L-Leucine [extracellular space] ⇌ L-Leucine [periplasm]. L-leucine transport via diffusion (extracellular to periplasm), encoded by WP_005953602.1 or WP_005954687.1.
- L-Lysine [extracellular space] ⇌ L-Lysine [periplasm]. L-lysine transport via diffusion (extracellular to periplasm), encoded by WP_005953602.1 or WP_005954687.1.
- Methanol [extracellular space] ⇌ Methanol [periplasm]. Methanol transport via diffusion (extracellular to periplasm), encoded by WP_005953602.1 or WP_005954687.1.
- Magnesium [extracellular space] ⇌ Magnesium [periplasm]. Magnesium (Mg+2) transport via diffusion (extracellular to periplasm), encoded by WP_005953602.1 or WP_005954687.1.
- Mn2+ [extracellular space] ⇌ Mn2+ [periplasm]. Manganese (Mn+2) transport via diffusion (extracellular to periplasm), encoded by WP_005953602.1 or WP_005954687.1.
- Sodium [extracellular space] ⇌ Sodium [periplasm]. Sodium transport via diffusion (extracellular to periplasm), encoded by WP_005953602.1 or WP_005954687.1.
- Ammonium [extracellular space] ⇌ Ammonium [periplasm]. Ammonia transport via diffusion (extracellular to periplasm), encoded by WP_005953602.1 or WP_005954687.1 (can also be spontaneous).
- Nickel [extracellular space] ⇌ Nickel [periplasm]. Nickel transport via diffusion (extracellular to periplasm), encoded by WP_005953602.1 or WP_005954687.1.
- Nitrite [extracellular space] ⇌ Nitrite [periplasm]. Nitrite transport via diffusion (extracellular to periplasm), encoded by WP_005953602.1 or WP_005954687.1.
- Nitrate [extracellular space] ⇌ Nitrate [periplasm]. Nitrate transport via diffusion (extracellular to periplasm), encoded by WP_005953602.1 or WP_005954687.1.
- Phosphate [extracellular space] ⇌ Phosphate [periplasm]. Phosphate transport via diffusion (extracellular to periplasm), encoded by WP_005953602.1 or WP_005954687.1.
- (R)-Pantothenate [extracellular space] ⇌ (R)-Pantothenate [periplasm]. Pantothenate transport via diffusion (extracellular to periplasm), no gene assigned.
- Propionate (n-C3:0) [extracellular space] ⇌ Propionate (n-C3:0) [periplasm]. Propionate transport via diffusion, encoded by WP_005953602.1 or WP_005954687.1.
- L-Prolinylglycine [extracellular space] ⇌ L-Prolinylglycine [periplasm]. L-Prolinylglycine transport via diffusion (extracellular to periplasm), no gene assigned.
- L-Proline [extracellular space] ⇌ L-Proline [periplasm]. L-proline transport via diffusion (extracellular to periplasm), no gene assigned.
- Pyruvate [extracellular space] ⇌ Pyruvate [periplasm]. Pyruvate transport via diffusion (extracellular to periplasm), encoded by WP_005953602.1 or WP_005954687.1.
- D-Ribose [extracellular space] ⇌ D-Ribose [periplasm]. Ribose transport via diffusion (extracellular to periplasm), no gene assigned.
- Sulfite [extracellular space] ⇌ Sulfite [periplasm]. Sulfite transport via diffusion (extracellular to periplasm), encoded by WP_005953602.1 or WP_005954687.1.
- Sulfate [extracellular space] ⇌ Sulfate [periplasm]. Sulfate transport via diffusion (extracellular to periplasm), encoded by WP_005953602.1 or WP_005954687.1.
- L-Threonine [extracellular space] ⇌ L-Threonine [periplasm]. L-threonine transport via diffusion (extracellular to periplasm), no gene assigned.
- Thiosulfate [extracellular space] ⇌ Thiosulfate [periplasm]. Thiosulfate transport via diffusion (extracellular to periplasm), encoded by WP_005953602.1 or WP_005954687.1.
- L-Valine [extracellular space] ⇌ L-Valine [periplasm]. L-valine transport via diffusion (extracellular to periplasm), encoded by WP_005953602.1 or WP_005954687.1.
- Zinc [extracellular space] ⇌ Zinc [periplasm]. Zinc (Zn+2) transport via diffusion (extracellular to periplasm), encoded by WP_005953602.1 or WP_005954687.1.

Genes: WP_005953602.1, WP_005954687.1